SRR22360832_bin.9 (ParkinsonLab/Chicken_microbiome): adenosine nucleotides degradation II
Organism: an organism or community that the file does not name
13 reactions and 3 genes.
The model file names no subsystems; reactions are grouped by the subsystem or pathway that their identifiers have in BiGG, VMH, KEGG or MetaCyc, so a group may be only a fragment of its pathway.

- H2O + H+ + Adenosine => NH3 + Inosine in the cytosol. Adenosine aminohydrolase (EC 3.5.4.4), encoded by k141_229687_18036_18914.
- Phosphate + Inosine <=> Ribose 1-phosphate + HYXN in the cytosol. inosine:phosphate alpha-D-ribosyltransferase (EC 2.4.2.1), encoded by k141_229687_11223_11918.
- Phosphate + Deoxyinosine <=> HYXN + deoxyribose-1-phosphate in the cytosol. Deoxyinosine:orthophosphate ribosyltransferase (EC 2.4.2.2, 2.4.2.4), encoded by k141_229687_11223_11918 or k141_233268_3814_4995.
- Phosphate + Deoxyguanosine <=> Guanine + deoxyribose-1-phosphate in the cytosol. Deoxyguanosine:orthophosphate ribosyltransferase (EC 2.4.2.2, 2.4.2.4), encoded by k141_229687_11223_11918 or k141_233268_3814_4995.
- Phosphate + Guanosine <=> Ribose 1-phosphate + Guanine in the cytosol. guanosine:phosphate alpha-D-ribosyltransferase (EC 2.4.2.1), encoded by k141_229687_11223_11918.
- Phosphate + Adenosine <=> Adenine + Ribose 1-phosphate in the cytosol. Adenosine:phosphate alpha-D-ribosyltransferase (EC 2.4.2.1), encoded by k141_229687_11223_11918.
- Phosphate + Deoxyadenosine <=> Adenine + deoxyribose-1-phosphate in the cytosol. Deoxyadenosine:orthophosphate ribosyltransferase (EC 2.4.2.1), encoded by k141_229687_11223_11918.
- Phosphate + Deoxyuridine <=> deoxyribose-1-phosphate + Uracil in the cytosol. deoxyuridine:orthophosphate 2-deoxy-D-ribosyltransferase (EC 2.4.2.2, 2.4.2.4), encoded by k141_229687_11223_11918 or k141_233268_3814_4995.
- Phosphate + Nebularine <=> Ribose 1-phosphate + Purine in the cytosol. purine-nucleoside:phosphate ribosyltransferase (EC 2.4.2.1), encoded by k141_229687_11223_11918.
- Phosphate + N-Ribosylnicotinamide => H+ + Ribose 1-phosphate + Nicotinamide in the cytosol. N-Ribosylnicotinamide:orthophosphate ribosyltransferase (EC 2.4.2.1), encoded by k141_229687_11223_11918.
- Phosphate + Nicotinate D-ribonucleoside => H+ + Ribose 1-phosphate + Niacin in the cytosol. Nicotinate D-ribonucleoside:orthophosphate ribosyltransferase (EC 2.4.2.1), encoded by k141_229687_11223_11918.
- Phosphate + Xanthosine => Ribose 1-phosphate + XAN in the cytosol. Xanthosine:orthophosphate ribosyltransferase (EC 2.4.2.1), encoded by k141_229687_11223_11918.
- H2O + H+ + Deoxyadenosine => NH3 + Deoxyinosine in the cytosol. Deoxyadenosine aminohydrolase (EC 3.5.4.4), encoded by k141_229687_18036_18914.